CP012830 (sDiegoMart/coralme): TCA cycle
Organism: an organism or community that the file does not name
3 reactions and 4 genes.
The model file names no subsystems; reactions are grouped by the subsystem or pathway that their identifiers have in BiGG, VMH, KEGG or MetaCyc, so a group may be only a fragment of its pathway.

1. Pyruvate carboxylase (PC), EC 6.4.1.1
   ATP + Pyruvate + Bicarbonate -> ADP + Phosphate + H+ + Oxaloacetate  (cytosol)
   Genes: G_PA14_71740 [AO353_10030] and G_PA14_71720 [AO353_10025]
   Rhea 20844, 20845; KEGG R00344; MetaNetX MNXR102391

2. Pyruvate dehydrogenase (dihydrolipoamide dehydrogenase) reversible (PDHcr), EC 1.8.1.-, 1.8.1.4
   NAD+ + Dihydrolipoamide -> H+ + NADH + Lipoamide  (cytosol)
   Genes: G_PA14_43970 [AO353_01825]
   Rhea 33059, 33060; KEGG R01698; MetaNetX MNXR100066

3. Oxoglutarate dehydrogenase (lipoamide) (AKGDa), EC 1.2.4.2
   H+ + 2-Oxoglutarate + Lipoamide <-> CO2 + S Succinyldihydrolipoamide  (cytosol)
   Genes: G_PA14_44010 [AO353_01835]
   MetaNetX MNXR95657

Genes: G_PA14_71740, G_PA14_71720, G_PA14_43970, G_PA14_44010